Pathway: Fatty acid biosynthesis - Lacticaseibacillus paracasei Zhang
KEGG pathway lcz00061
Organism: Lacticaseibacillus paracasei Zhang (Prokaryotes > Bacteria > Bacilli > Lacticaseibacillus)
Genes are placed on KEGG's reference pathway by orthology. The organism may not use every step.
Class: Metabolism > Lipid metabolism

Fatty acid biosynthesis, elongation (module M00083, complete in this genome)
Step 1: Acetyl-[acyl-carrier protein] + Malonyl-[acyl-carrier protein] => Acetoacetyl-[acp]. Acetyl-[acyl-carrier protein] + Malonyl-[acyl-carrier protein] <=> Acetoacetyl-[acp] + CO2 + Acyl-carrier protein (R04355, EC 2.3.1.179). Catalysed by 3-oxoacyl-[acyl-carrier-protein] synthase II: LCAZH_2073.
Step 2: Acetoacetyl-[acp] <=> (3R)-3-Hydroxybutanoyl-[acyl-carrier protein]. (3R)-3-Hydroxybutanoyl-[acyl-carrier protein] + NADP+ <=> Acetoacetyl-[acp] + NADPH + H+ (R04533, EC 1.1.1.100). Catalysed by 3-oxoacyl-[acyl-carrier protein] reductase: LCAZH_0861, LCAZH_2074, LCAZH_2017.
Step 3: (3R)-3-Hydroxybutanoyl-[acyl-carrier protein] <=> But-2-enoyl-[acyl-carrier protein]. (3R)-3-Hydroxybutanoyl-[acyl-carrier protein] <=> But-2-enoyl-[acyl-carrier protein] + H2O (R04428, EC 4.2.1.59). Catalysed by 3-hydroxyacyl-[acyl-carrier-protein] dehydratase: LCAZH_2080, LCAZH_2071.
Step 4: But-2-enoyl-[acyl-carrier protein] <=> Butyryl-[acp]. Butyryl-[acp] + NAD+ <=> But-2-enoyl-[acyl-carrier protein] + NADH + H+ (R04429, EC 1.3.1.9). Catalysed by enoyl-[acyl-carrier protein] reductase II: LCAZH_2076.
Step 5: Butyryl-[acp] + Malonyl-[acyl-carrier protein] => 3-Oxohexanoyl-[acp]. Butyryl-[acp] + Malonyl-[acyl-carrier protein] <=> 3-Oxohexanoyl-[acp] + CO2 + Acyl-carrier protein (R04952, EC 2.3.1.179). Catalysed by 3-oxoacyl-[acyl-carrier-protein] synthase II: LCAZH_2073.
Step 6: 3-Oxohexanoyl-[acp] <=> (3R)-3-Hydroxyhexanoyl-[acyl-carrier protein]. (3R)-3-Hydroxyhexanoyl-[acyl-carrier protein] + NADP+ <=> 3-Oxohexanoyl-[acp] + NADPH + H+ (R04953, EC 1.1.1.100). Catalysed by 3-oxoacyl-[acyl-carrier protein] reductase: LCAZH_0861, LCAZH_2074, LCAZH_2017.
Step 7: (3R)-3-Hydroxyhexanoyl-[acyl-carrier protein] <=> trans-Hex-2-enoyl-[acp]. (3R)-3-Hydroxyhexanoyl-[acyl-carrier protein] <=> trans-Hex-2-enoyl-[acp] + H2O (R04954, EC 4.2.1.59). Catalysed by 3-hydroxyacyl-[acyl-carrier-protein] dehydratase: LCAZH_2080, LCAZH_2071.
Step 8: trans-Hex-2-enoyl-[acp] <=> Hexanoyl-[acp]. Hexanoyl-[acp] + NAD+ <=> trans-Hex-2-enoyl-[acp] + NADH + H+ (R04955, EC 1.3.1.9). Catalysed by enoyl-[acyl-carrier protein] reductase II: LCAZH_2076.
Step 9: Hexanoyl-[acp] + Malonyl-[acyl-carrier protein] => 3-Oxooctanoyl-[acp]. Hexanoyl-[acp] + Malonyl-[acyl-carrier protein] <=> 3-Oxooctanoyl-[acp] + CO2 + Acyl-carrier protein (R04957, EC 2.3.1.179). Catalysed by 3-oxoacyl-[acyl-carrier-protein] synthase II: LCAZH_2073.
Step 10: 3-Oxooctanoyl-[acp] <=> (3R)-3-Hydroxyoctanoyl-[acyl-carrier protein]. (3R)-3-Hydroxyoctanoyl-[acyl-carrier protein] + NADP+ <=> 3-Oxooctanoyl-[acp] + NADPH + H+ (R04536, EC 1.1.1.100). Catalysed by 3-oxoacyl-[acyl-carrier protein] reductase: LCAZH_0861, LCAZH_2074, LCAZH_2017.
Step 11: (3R)-3-Hydroxyoctanoyl-[acyl-carrier protein] <=> trans-Oct-2-enoyl-[acp]. (3R)-3-Hydroxyoctanoyl-[acyl-carrier protein] <=> trans-Oct-2-enoyl-[acp] + H2O (R04537, EC 4.2.1.59). Catalysed by 3-hydroxyacyl-[acyl-carrier-protein] dehydratase: LCAZH_2080, LCAZH_2071.
Step 12: trans-Oct-2-enoyl-[acp] <=> Octanoyl-[acp]. Octanoyl-[acp] + NAD+ <=> trans-Oct-2-enoyl-[acp] + NADH + H+ (R04958, EC 1.3.1.9). Catalysed by enoyl-[acyl-carrier protein] reductase II: LCAZH_2076.
Step 13: Octanoyl-[acp] + Malonyl-[acyl-carrier protein] => 3-Oxodecanoyl-[acp]. Octanoyl-[acp] + Malonyl-[acyl-carrier protein] <=> 3-Oxodecanoyl-[acp] + CO2 + Acyl-carrier protein (R04960, EC 2.3.1.179). Catalysed by 3-oxoacyl-[acyl-carrier-protein] synthase II: LCAZH_2073.
Step 14: 3-Oxodecanoyl-[acp] <=> (3R)-3-Hydroxydecanoyl-[acyl-carrier protein]. (3R)-3-Hydroxydecanoyl-[acyl-carrier protein] + NADP+ <=> 3-Oxodecanoyl-[acp] + NADPH (R04534, EC 1.1.1.100). Catalysed by 3-oxoacyl-[acyl-carrier protein] reductase: LCAZH_0861, LCAZH_2074, LCAZH_2017.
Step 15: (3R)-3-Hydroxydecanoyl-[acyl-carrier protein] <=> trans-Dec-2-enoyl-[acp]. (3R)-3-Hydroxydecanoyl-[acyl-carrier protein] <=> trans-Dec-2-enoyl-[acp] + H2O (R04535, EC 4.2.1.59). Catalysed by 3-hydroxyacyl-[acyl-carrier-protein] dehydratase: LCAZH_2080, LCAZH_2071.
Step 16: trans-Dec-2-enoyl-[acp] <=> Decanoyl-[acp]. Decanoyl-[acp] + NAD+ <=> trans-Dec-2-enoyl-[acp] + NADH + H+ (R04961, EC 1.3.1.9). Catalysed by enoyl-[acyl-carrier protein] reductase II: LCAZH_2076.
Step 17: Decanoyl-[acp] + Malonyl-[acyl-carrier protein] => 3-Oxododecanoyl-[acp]. Decanoyl-[acp] + Malonyl-[acyl-carrier protein] <=> 3-Oxododecanoyl-[acp] + CO2 + Acyl-carrier protein (R04963, EC 2.3.1.179). Catalysed by 3-oxoacyl-[acyl-carrier-protein] synthase II: LCAZH_2073.
Step 18: 3-Oxododecanoyl-[acp] <=> (3R)-3-Hydroxydodecanoyl-[acyl-carrier protein]. (3R)-3-Hydroxydodecanoyl-[acyl-carrier protein] + NADP+ <=> 3-Oxododecanoyl-[acp] + NADPH + H+ (R04964, EC 1.1.1.100). Catalysed by 3-oxoacyl-[acyl-carrier protein] reductase: LCAZH_0861, LCAZH_2074, LCAZH_2017.
Step 19: (3R)-3-Hydroxydodecanoyl-[acyl-carrier protein] <=> trans-Dodec-2-enoyl-[acp]. (3R)-3-Hydroxydodecanoyl-[acyl-carrier protein] <=> trans-Dodec-2-enoyl-[acp] + H2O (R04965, EC 4.2.1.59). Catalysed by 3-hydroxyacyl-[acyl-carrier-protein] dehydratase: LCAZH_2080, LCAZH_2071.
Step 20: trans-Dodec-2-enoyl-[acp] <=> Dodecanoyl-[acyl-carrier protein]. Dodecanoyl-[acyl-carrier protein] + NAD+ <=> trans-Dodec-2-enoyl-[acp] + NADH + H+ (R04724, EC 1.3.1.9). Catalysed by enoyl-[acyl-carrier protein] reductase II: LCAZH_2076.
Step 21: Dodecanoyl-[acyl-carrier protein] + Malonyl-[acyl-carrier protein] => 3-Oxotetradecanoyl-[acp]. Dodecanoyl-[acyl-carrier protein] + Malonyl-[acyl-carrier protein] <=> 3-Oxotetradecanoyl-[acp] + CO2 + Acyl-carrier protein (R04726, EC 2.3.1.179). Catalysed by 3-oxoacyl-[acyl-carrier-protein] synthase II: LCAZH_2073.
Step 22: 3-Oxotetradecanoyl-[acp] <=> (3R)-3-Hydroxytetradecanoyl-[acyl-carrier protein]. (3R)-3-Hydroxytetradecanoyl-[acyl-carrier protein] + NADP+ <=> 3-Oxotetradecanoyl-[acp] + NADPH + H+ (R04566, EC 1.1.1.100). Catalysed by 3-oxoacyl-[acyl-carrier protein] reductase: LCAZH_0861, LCAZH_2074, LCAZH_2017.
Step 23: (3R)-3-Hydroxytetradecanoyl-[acyl-carrier protein] <=> trans-Tetradec-2-enoyl-[acp]. (3R)-3-Hydroxytetradecanoyl-[acyl-carrier protein] <=> trans-Tetradec-2-enoyl-[acp] + H2O (R04568, EC 4.2.1.59). Catalysed by 3-hydroxyacyl-[acyl-carrier-protein] dehydratase: LCAZH_2080, LCAZH_2071.
Step 24: trans-Tetradec-2-enoyl-[acp] <=> Tetradecanoyl-[acp]. Tetradecanoyl-[acp] + NAD+ <=> trans-Tetradec-2-enoyl-[acp] + NADH + H+ (R04966, EC 1.3.1.9). Catalysed by enoyl-[acyl-carrier protein] reductase II: LCAZH_2076.
Step 25: Tetradecanoyl-[acp] + Malonyl-[acyl-carrier protein] => 3-Oxohexadecanoyl-[acp]. Tetradecanoyl-[acp] + Malonyl-[acyl-carrier protein] <=> 3-Oxohexadecanoyl-[acp] + CO2 + Acyl-carrier protein (R04968, EC 2.3.1.179). Catalysed by 3-oxoacyl-[acyl-carrier-protein] synthase II: LCAZH_2073.
Step 26: 3-Oxohexadecanoyl-[acp] <=> (3R)-3-Hydroxypalmitoyl-[acyl-carrier protein]. (3R)-3-Hydroxypalmitoyl-[acyl-carrier protein] + NADP+ <=> 3-Oxohexadecanoyl-[acp] + NADPH + H+ (R04543, EC 1.1.1.100). Catalysed by 3-oxoacyl-[acyl-carrier protein] reductase: LCAZH_0861, LCAZH_2074, LCAZH_2017.
Step 27: (3R)-3-Hydroxypalmitoyl-[acyl-carrier protein] <=> trans-Hexadec-2-enoyl-[acp]. (3R)-3-Hydroxypalmitoyl-[acyl-carrier protein] <=> trans-Hexadec-2-enoyl-[acp] + H2O (R04544, EC 4.2.1.59). Catalysed by 3-hydroxyacyl-[acyl-carrier-protein] dehydratase: LCAZH_2080, LCAZH_2071.
Step 28: trans-Hexadec-2-enoyl-[acp] <=> Hexadecanoyl-[acp]. Hexadecanoyl-[acp] + NAD+ <=> trans-Hexadec-2-enoyl-[acp] + NADH + H+ (R04969, EC 1.3.1.9). Catalysed by enoyl-[acyl-carrier protein] reductase II: LCAZH_2076.

Fatty acid biosynthesis, initiation (module M00082, complete in this genome)
Step 1: Acetyl-CoA <=> Malonyl-CoA. ATP + Acetyl-CoA + HCO3- <=> ADP + Orthophosphate + Malonyl-CoA (R00742, EC 6.4.1.2). Catalysed by acetyl-CoA carboxylase, biotin carboxylase subunit: LCAZH_2070; acetyl-CoA carboxylase carboxyl transferase subunit alpha: LCAZH_2068; acetyl-CoA carboxylase carboxyl transferase subunit beta: LCAZH_2069; acetyl-CoA carboxylase biotin carboxyl carrier protein: LCAZH_2072.
Step 2: Malonyl-CoA => Malonyl-[acyl-carrier protein]. Malonyl-CoA + Acyl-carrier protein <=> CoA + Malonyl-[acyl-carrier protein] (R01626, EC 2.3.1.39). Catalysed by [acyl-carrier-protein] S-malonyltransferase: LCAZH_2075.
Step 3: From the substrate of step 1: Acetyl-CoA => Acetyl-[acyl-carrier protein]. Reaction R01624. No gene is listed for this step.
Step 4: Acetyl-[acyl-carrier protein] + Malonyl-[acyl-carrier protein] => Acetoacetyl-[acp]. Reaction R04355 (LCAZH_2073), as in step 1 of module M00083.
* Alternative to steps 3-4: Acetyl-CoA + Malonyl-[acyl-carrier protein] => Acetoacetyl-[acp]. Acetyl-CoA + Malonyl-[acyl-carrier protein] <=> Acetoacetyl-[acp] + CoA + CO2 (R10707, EC 2.3.1.180). Catalysed by 3-oxoacyl-[acyl-carrier-protein] synthase III: LCAZH_2078.

Further reactions
* Acyl-[acyl-carrier protein] + Malonyl-[acyl-carrier protein] => 3-Oxoacyl-[acyl-carrier protein]. Acyl-[acyl-carrier protein] + Malonyl-[acyl-carrier protein] <=> 3-Oxoacyl-[acyl-carrier protein] + CO2 + Acyl-carrier protein (R02768, EC 2.3.1.179). Catalysed by 3-oxoacyl-[acyl-carrier-protein] synthase II: LCAZH_2073.
* 3-Oxoacyl-[acyl-carrier protein] <=> (3R)-3-Hydroxyacyl-[acyl-carrier protein]. (3R)-3-Hydroxyacyl-[acyl-carrier protein] + NADP+ <=> 3-Oxoacyl-[acyl-carrier protein] + NADPH + H+ (R02767, EC 1.1.1.100). Catalysed by 3-oxoacyl-[acyl-carrier protein] reductase: LCAZH_0861, LCAZH_2074, LCAZH_2017.
* (3R)-3-Hydroxyacyl-[acyl-carrier protein] <=> trans-2,3-Dehydroacyl-[acyl-carrier protein]. (3R)-3-Hydroxyacyl-[acyl-carrier protein] <=> trans-2,3-Dehydroacyl-[acyl-carrier protein] + H2O (R10208, EC 4.2.1.59). Catalysed by 3-hydroxyacyl-[acyl-carrier-protein] dehydratase: LCAZH_2080, LCAZH_2071.
* trans-2,3-Dehydroacyl-[acyl-carrier protein] <=> Acyl-[acyl-carrier protein]. Acyl-[acyl-carrier protein] + NAD+ <=> trans-2,3-Dehydroacyl-[acyl-carrier protein] + NADH + H+ (R01403, EC 1.3.1.9). Catalysed by enoyl-[acyl-carrier protein] reductase II: LCAZH_2076.
* Hexadecanoyl-[acp] + Malonyl-[acyl-carrier protein] => 3-Oxostearoyl-[acp]. Hexadecanoyl-[acp] + Malonyl-[acyl-carrier protein] <=> 3-Oxostearoyl-[acp] + Acyl-carrier protein + CO2 (R07762, EC 2.3.1.179). Catalysed by 3-oxoacyl-[acyl-carrier-protein] synthase II: LCAZH_2073.
* 3-Oxostearoyl-[acp] <=> (3R)-3-Hydroxyoctadecanoyl-[acyl-carrier protein]. 3-Oxostearoyl-[acp] + NADPH + H+ <=> (3R)-3-Hydroxyoctadecanoyl-[acyl-carrier protein] + NADP+ (R07763, EC 1.1.1.100). Catalysed by 3-oxoacyl-[acyl-carrier protein] reductase: LCAZH_0861, LCAZH_2074, LCAZH_2017.
* (3R)-3-Hydroxyoctadecanoyl-[acyl-carrier protein] <=> (2E)-Octadecenoyl-[acp]. (3R)-3-Hydroxyoctadecanoyl-[acyl-carrier protein] <=> (2E)-Octadecenoyl-[acp] + H2O (R07764, EC 2.3.1.-, 4.2.1.-). Catalysed by 3-hydroxyacyl-[acyl-carrier-protein] dehydratase: LCAZH_2080, LCAZH_2071.
* (2E)-Octadecenoyl-[acp] <=> Octadecanoyl-[acyl-carrier protein]. (2E)-Octadecenoyl-[acp] + NADH + H+ <=> Octadecanoyl-[acyl-carrier protein] + NAD+ (R07765, EC 1.3.1.9). Catalysed by enoyl-[acyl-carrier protein] reductase II: LCAZH_2076.

Other genes on the map
* LCAZH_1602: acyl carrier protein [K02078]
* LCAZH_2077: acyl carrier protein [K02078]

Modules complete in this genome
* Fatty acid biosynthesis, initiation (M00082)
* Fatty acid biosynthesis, elongation (M00083)
